# Valine, leucine and isoleucine degradation - Chlamydia psittaci GR9
KEGG pathway cpsg00280
Organism: Chlamydia psittaci GR9 (Prokaryotes > Bacteria > Chlamydiota > Chlamydia)
Genes are placed on KEGG's reference pathway by orthology. The organism may not use every step.
Class: Metabolism > Amino acid metabolism

Reactions:
- 4-Methyl-2-oxopentanoate + Thiamin diphosphate => 3-Methyl-1-hydroxybutyl-ThPP. 4-Methyl-2-oxopentanoate + Thiamin diphosphate <=> 3-Methyl-1-hydroxybutyl-ThPP + CO2 (R07601, EC 1.2.4.4). Catalysed by 2-oxoisovalerate dehydrogenase E1 component: B598_0360.
- 3-Methyl-1-hydroxybutyl-ThPP + Enzyme N6-(lipoyl)lysine <=> [Dihydrolipoyllysine-residue (2-methylpropanoyl)transferase] S-(3-methylbutanoyl)dihydrolipoyllysine + Thiamin diphosphate (R07602, EC 1.2.4.4). Catalysed by 2-oxoisovalerate dehydrogenase E1 component: B598_0360.
- Enzyme N6-(dihydrolipoyl)lysine => Enzyme N6-(lipoyl)lysine. Enzyme N6-(dihydrolipoyl)lysine + NAD+ <=> Enzyme N6-(lipoyl)lysine + NADH + H+ (R07618, EC 1.8.1.4). Catalysed by dihydrolipoyl dehydrogenase: lpdA (B598_1000).
- L-Leucine <=> 4-Methyl-2-oxopentanoate. L-Leucine + H2O + NAD+ <=> 4-Methyl-2-oxopentanoate + Ammonia + NADH + H+ (R01088, EC 1.4.1.9). Catalysed by leucine dehydrogenase: ldh (B598_0901).
- 3-Methyl-2-oxobutanoic acid + Thiamin diphosphate => 2-Methyl-1-hydroxypropyl-ThPP. 3-Methyl-2-oxobutanoic acid + Thiamin diphosphate <=> 2-Methyl-1-hydroxypropyl-ThPP + CO2 (R07599, EC 1.2.4.4). Catalysed by 2-oxoisovalerate dehydrogenase E1 component: B598_0360.
- 2-Methyl-1-hydroxypropyl-ThPP + Enzyme N6-(lipoyl)lysine <=> [Dihydrolipoyllysine-residue (2-methylpropanoyl)transferase] S-(2-methylpropanoyl)dihydrolipoyllysine + Thiamin diphosphate (R07600, EC 1.2.4.4). Catalysed by 2-oxoisovalerate dehydrogenase E1 component: B598_0360.
- (S)-3-Methyl-2-oxopentanoic acid + Thiamin diphosphate => 2-Methyl-1-hydroxybutyl-ThPP. (S)-3-Methyl-2-oxopentanoic acid + Thiamin diphosphate <=> 2-Methyl-1-hydroxybutyl-ThPP + CO2 (R07603, EC 1.2.4.4). Catalysed by 2-oxoisovalerate dehydrogenase E1 component: B598_0360.
- Enzyme N6-(lipoyl)lysine + 2-Methyl-1-hydroxybutyl-ThPP => [Dihydrolipoyllysine-residue (2-methylpropanoyl)transferase] S-(2-methylbutanoyl)dihydrolipoyllysine + Thiamin diphosphate. 2-Methyl-1-hydroxybutyl-ThPP + Enzyme N6-(lipoyl)lysine <=> [Dihydrolipoyllysine-residue (2-methylpropanoyl)transferase] S-(2-methylbutanoyl)dihydrolipoyllysine + Thiamin diphosphate (R07604, EC 1.2.4.4). Catalysed by 2-oxoisovalerate dehydrogenase E1 component: B598_0360.
- L-Valine <=> 3-Methyl-2-oxobutanoic acid. L-Valine + H2O + NAD+ <=> 3-Methyl-2-oxobutanoic acid + Ammonia + NADH + H+ (R01434, EC 1.4.1.9). Catalysed by leucine dehydrogenase: ldh.
